One subsystem of LF82 (PaulineGHG/aucomana), a genome-scale metabolic model of an organism or community that the file does not name: 7 reactions and 19 genes.

- (S)-malate <-> H2O + fumarate in the cytosol. Fumarate hydratase class II, encoded by (LF82_0776) or (LF82_0778) or (LF82_0777).
- succinate + an electron-transfer quinone <-> an electron-transfer quinol + fumarate in the cytosol. Succinate dehydrogenase hydrophobic membrane anchor, encoded by (LF82_0733) or (LF82_2097) or (LF82_0151) or (LF82_2099) or (LF82_0735) or (LF82_2100) or (LF82_2098) or (LF82_0734) or (LF82_0732).
- an electron-transfer quinone + (S)-malate <-> an electron-transfer quinol + oxaloacetate in the cytosol. Malate:quinone oxidoreductase, encoded by LF82_1386.
- acetyl-CoA + H2O + oxaloacetate -> citrate + CoA + H+ in the cytosol. Citrate synthase, encoded by (LF82_1740) or (LF82_0875).
- citrate <-> cis-aconitate + H2O in the cytosol. aconitate hydratase 2, encoded by (LF82_0018) or (LF82_0019) or (LF82_2626).
- cis-aconitate + H2O <-> D-threo-isocitrate in the cytosol. cis-aconitate hydratase, encoded by (LF82_0019) or (LF82_0018) or (LF82_2626).
- D-threo-isocitrate + NADP+ <-> 2-oxoglutarate + CO2 + NADPH in the cytosol. Isocitrate dehydrogenase [NadP], encoded by LF82_1086.

Subsystem: TCA cycle VII (acetate-producers)